One subsystem of KBase model GCF_000017565.1, a genome-scale metabolic model of Parvibaculum lavamentivorans DS-1: 29 reactions and 33 genes.
The model file names no subsystems; reactions are grouped by the subsystem or pathway that their identifiers have in BiGG, VMH, KEGG or MetaCyc, so a group may be only a fragment of its pathway.

1. biotin-carboxyl-carrier-protein:carbon-dioxide ligase (ADP-forming), EC 6.3.4.14
   ATP + H2CO3 + Holo-[carboxylase] <-> ADP + Phosphate + H+ + Carboxybiotin-carboxyl-carrier protein  (cytosol)
   Genes: PLAV_RS16735 and PLAV_RS16740
   KEGG R04385

2. Dodecanoyl-[acyl-carrier protein]:malonyl-CoA C-acyltransferase(decarboxylating, oxoacyl- and enoyl-reducing), EC 1.3.1.9, 2.3.1.86
   NADH + 2 H+ + (2E)-Dodecenoyl-[acp] -> NAD + Dodecanoyl-ACP  (cytosol)
   Genes: PLAV_RS04000 and PLAV_RS18435
   KEGG R04724

3. dodecanoyl-[acyl-carrier-protein]:malonyl-[acyl-carrier-protein] C-acyltransferase (decarboxylating), EC 2.3.1.179, 2.3.1.180, 2.3.1.41
   Dodecanoyl-ACP + Malonyl-acyl-carrierprotein- -> CO2 + 3-oxotetradecanoyl-acp + ACP  (cytosol)
   Genes: (PLAV_RS03785 and PLAV_RS17060 and PLAV_RS14840) or PLAV_RS18440
   KEGG R04726

4. (3R)-3-Hydroxytetradecanoyl-[acyl-carrier-protein]:NADP+ oxidoreductase, EC 1.1.1.100, 2.3.1.85, 2.3.1.86
   NADP + HMA <-> NADPH + 3-oxotetradecanoyl-acp  (cytosol)
   Genes: PLAV_RS08930 and PLAV_RS08975 and PLAV_RS00830 and PLAV_RS02455 and PLAV_RS02850 and PLAV_RS00685 and PLAV_RS14995 and PLAV_RS17070 and PLAV_RS10575 and PLAV_RS07695
   KEGG R04566

5. [Acyl-carrier-protein] acetyltransferase
   CoA + H+ + hexadecanoyl-acp <-> Palmitoyl-CoA + ACP  (cytosol)
   Genes: PLAV_RS17075

6. Malonyl-CoA:[acyl-carrier-protein] S-malonyltransferase, EC 2.3.1.39, 2.3.1.85, 2.3.1.86
   H+ + Malonyl-CoA + ACP <-> CoA + Malonyl-acyl-carrierprotein-  (cytosol)
   Genes: PLAV_RS17075
   KEGG R01626

7. butyryl-[acyl-carrier protein]:malonyl-[acyl-carrier-protein] C-acyltransferase (decarboxylating), EC 2.3.1.179, 2.3.1.180, 2.3.1.41
   Butyryl-ACP + Malonyl-acyl-carrierprotein- -> CO2 + 3-Oxohexanoyl-[acp] + ACP  (cytosol)
   Genes: (PLAV_RS03785 and PLAV_RS17060 and PLAV_RS14840) or PLAV_RS18440
   KEGG R04952

8. (3R)-3-Hydroxyhexanoyl-[acyl-carrier-protein]:NADP+ oxidoreductase, EC 1.1.1.100, 2.3.1.85, 2.3.1.86
   NADP + D-3-Hydroxyhexanoyl-[acp] <-> NADPH + 3-Oxohexanoyl-[acp]  (cytosol)
   Genes: PLAV_RS08930 and PLAV_RS08975 and PLAV_RS00830 and PLAV_RS02455 and PLAV_RS02850 and PLAV_RS00685 and PLAV_RS07695 and PLAV_RS17070 and PLAV_RS10575 and PLAV_RS14995
   KEGG R04953

9. acetyl-CoA:[acyl-carrier-protein] S-acetyltransferase, EC 2.3.1.179, 2.3.1.180, 2.3.1.38
   Acetyl-CoA + ACP <-> CoA + Acetyl-ACP  (cytosol)
   Genes: PLAV_RS03785 and PLAV_RS17060 and PLAV_RS14840
   KEGG R01624

10. Acyl-[acyl-carrier-protein]:malonyl-[acyl-carrier-protein] C-acyltransferase (decarboxylating), EC 2.3.1.179, 2.3.1.180, 2.3.1.41
   Malonyl-acyl-carrierprotein- + Acetyl-ACP -> CO2 + Acetoacetyl-ACP + ACP  (cytosol)
   Genes: (PLAV_RS03785 and PLAV_RS17060 and PLAV_RS14840) or PLAV_RS18440
   KEGG R04355

11. (3R)-3-Hydroxybutanoyl-[acyl-carrier protein]:NADP+ oxidoreductase, EC 1.1.1.100, 2.3.1.85, 2.3.1.86
   NADP + (R)-3-Hydroxybutanoyl-[acyl-carrier protein] <-> NADPH + Acetoacetyl-ACP  (cytosol)
   Genes: PLAV_RS08930 and PLAV_RS08975 and PLAV_RS00830 and PLAV_RS02455 and PLAV_RS02850 and PLAV_RS00685 and PLAV_RS14995 and PLAV_RS17070 and PLAV_RS07695 and PLAV_RS10575
   KEGG R04533

12. fatty-acyl-ACP synthase (n-C14:0ACP), mitochondrial
   H2O + 2 NADP + CO2 + Myristoyl-ACP + ACP -> 2 NADPH + 2 H+ + Dodecanoyl-ACP + Malonyl-acyl-carrierprotein-  (cytosol)

13. hexanoyl-[acyl-carrier protein]:malonyl-[acyl-carrier-protein] C-acyltransferase (decarboxylating), EC 2.3.1.179, 2.3.1.180, 2.3.1.41
   H+ + Hexanoyl-ACP + Malonyl-acyl-carrierprotein- -> CO2 + 3-oxooctanoyl-acp + ACP  (cytosol)
   Genes: (PLAV_RS03785 and PLAV_RS17060 and PLAV_RS14840) or PLAV_RS18440
   KEGG R04957

14. (3R)-3-Hydroxyoctanoyl-[acyl-carrier-protein]:NADP+ oxidoreductase, EC 1.1.1.100, 2.3.1.85, 2.3.1.86
   NADP + (R)-3-Hydroxyoctanoyl-[acyl-carrier protein] <-> NADPH + H+ + 3-oxooctanoyl-acp  (cytosol)
   Genes: PLAV_RS08930 and PLAV_RS08975 and PLAV_RS00830 and PLAV_RS02850 and PLAV_RS02455 and PLAV_RS00685 and PLAV_RS14995 and PLAV_RS07695 and PLAV_RS10575 and PLAV_RS17070
   KEGG R04536

15. Decanoyl-[acyl-carrier protein]:malonyl-[acyl-carrier-protein] C-acyltransferase (decarboxylating), EC 2.3.1.179, 2.3.1.180, 2.3.1.41
   Decanoyl-ACP + Malonyl-acyl-carrierprotein- -> CO2 + 3-oxododecanoyl-acp + ACP  (cytosol)
   Genes: (PLAV_RS03785 and PLAV_RS17060 and PLAV_RS14840) or PLAV_RS18440
   KEGG R04963

16. (3R)-3-Hydroxydodecanoyl-[acyl-carrier-protein]:NADP+ oxidoreductase, EC 1.1.1.100, 2.3.1.85, 2.3.1.86
   NADP + D-3-Hydroxydodecanoyl-[acp] <-> NADPH + 3-oxododecanoyl-acp  (cytosol)
   Genes: PLAV_RS08930 and PLAV_RS08975 and PLAV_RS00830 and PLAV_RS02850 and PLAV_RS02455 and PLAV_RS00685 and PLAV_RS14995 and PLAV_RS10575 and PLAV_RS07695 and PLAV_RS17070
   KEGG R04964

17. Tetradecanoyl-[acyl-carrier protein]:malonyl-[acyl-carrier-protein] C-acyltransferase (decarboxylating), EC 2.3.1.179, 2.3.1.180, 2.3.1.41
   Myristoyl-ACP + Malonyl-acyl-carrierprotein- -> CO2 + 3-oxohexadecanoyl-acp + ACP  (cytosol)
   Genes: (PLAV_RS03785 and PLAV_RS17060 and PLAV_RS14840) or PLAV_RS18440
   KEGG R04968

18. (3R)-3-Hydroxypalmitoyl-[acyl-carrier-protein]:NADP+ oxidoreductase, EC 1.1.1.100, 2.3.1.85, 2.3.1.86
   NADP + R-3-hydroxypalmitoyl-acyl-carrierprotein- <-> NADPH + 3-oxohexadecanoyl-acp  (cytosol)
   Genes: PLAV_RS08930 and PLAV_RS08975 and PLAV_RS00830 and PLAV_RS02455 and PLAV_RS02850 and PLAV_RS00685 and PLAV_RS14995 and PLAV_RS17070 and PLAV_RS10575 and PLAV_RS07695
   KEGG R04543

19. Octanoyl-[acyl-carrier protein]:malonyl-[acyl-carrier-protein] C-acyltransferase (decarboxylating), EC 2.3.1.179, 2.3.1.180, 2.3.1.41
   Octanoyl-ACP + Malonyl-acyl-carrierprotein- -> CO2 + 3-oxodecanoyl-acp + ACP  (cytosol)
   Genes: (PLAV_RS03785 and PLAV_RS17060 and PLAV_RS14840) or PLAV_RS18440
   KEGG R04960

20. (3R)-3-Hydroxydecanoyl-[acyl-carrier-protein]:NADP+ oxidoreductase, EC 1.1.1.100, 2.3.1.85, 2.3.1.86
   NADP + (R)-3-Hydroxydecanoyl-[acyl-carrier protein] <-> NADPH + H+ + 3-oxodecanoyl-acp  (cytosol)
   Genes: PLAV_RS08930 and PLAV_RS08975 and PLAV_RS00830 and PLAV_RS02455 and PLAV_RS02850 and PLAV_RS00685 and PLAV_RS07695 and PLAV_RS17070 and PLAV_RS10575 and PLAV_RS14995
   KEGG R04534

21. Decanoyl-[acyl-carrier protein]:malonyl-CoA C-acyltransferase(decarboxylating, oxoacyl- and enoyl-reducing), EC 1.3.1.9, 2.3.1.86
   NADH + 2 H+ + (2E)-Decenoyl-[acp] -> NAD + Decanoyl-ACP  (cytosol)
   Genes: PLAV_RS04000 and PLAV_RS18435
   KEGG R04961

22. Butyryl-[acyl-carrier protein]:malonyl-CoA C-acyltransferase(decarboxylating, oxoacyl- and enoyl-reducing), EC 1.3.1.9, 2.3.1.86
   NADH + 2 H+ + But-2-enoyl-[acyl-carrier protein] -> NAD + Butyryl-ACP  (cytosol)
   Genes: PLAV_RS04000 and PLAV_RS18435
   KEGG R04429

23. rxn07579, EC 1.3.1.-, 1.3.1.9
   NADH + H+ + (2E)-Octadecenoyl-[acp] <-> NAD + Stearoyl-[acyl-carrier protein]  (cytosol)
   Genes: PLAV_RS04000 and PLAV_RS18435
   KEGG R07765

24. fatty-acid--CoA ligase (hexadecenoate), peroxisomal
   ATP + CoA + hexadecenoate -> PPi + AMP + Hexadecenoyl-CoA  (cytosol)
   Genes: PLAV_RS08405 and PLAV_RS04320 and PLAV_RS05215 and PLAV_RS08330 and PLAV_RS08960 and PLAV_RS04085 and PLAV_RS08925 and PLAV_RS00810 and PLAV_RS02910 and PLAV_RS11185 and PLAV_RS05255 and PLAV_RS02845 and PLAV_RS05235 and PLAV_RS02150

25. Octanoyl-[acyl-carrier protein]:malonyl-CoA C-acyltransferase(decarboxylating, oxoacyl- and enoyl-reducing), EC 1.3.1.9, 2.3.1.86
   NADH + H+ + (2E)-Octenoyl-[acp] -> NAD + Octanoyl-ACP  (cytosol)
   Genes: PLAV_RS04000 and PLAV_RS18435
   KEGG R04958

26. Palmitate:CoA ligase (AMP-forming), EC 6.2.1.3
   ATP + CoA + Palmitate -> PPi + AMP + H+ + Palmitoyl-CoA  (cytosol)
   Genes: PLAV_RS08405 and PLAV_RS04320 and PLAV_RS08330 and PLAV_RS08960 and PLAV_RS05215 and PLAV_RS04085 and PLAV_RS08925 and PLAV_RS00810 and PLAV_RS02910 and PLAV_RS11185 and PLAV_RS05255 and PLAV_RS02845 and PLAV_RS05235 and PLAV_RS02150
   KEGG R01280

27. Hexadecanoyl-[acyl-carrier protein]:malonyl-CoA C-acyltransferase(decarboxylating, oxoacyl- and enoyl-reducing), EC 1.3.1.9, 2.3.1.86
   NADH + H+ + (2E)-Hexadecenoyl-[acp] -> NAD + hexadecanoyl-acp  (cytosol)
   Genes: PLAV_RS04000 and PLAV_RS18435
   KEGG R04969

28. Tetradecanoyl-[acyl-carrier protein]:malonyl-CoA C-acyltransferase(decarboxylating, oxoacyl- and enoyl-reducing), EC 1.3.1.9, 2.3.1.86
   NADH + 2 H+ + (2E)-Tetradecenoyl-[acp] -> NAD + Myristoyl-ACP  (cytosol)
   Genes: PLAV_RS04000 and PLAV_RS18435
   KEGG R04966

29. Hexanoyl-[acyl-carrier protein]:malonyl-CoA C-acyltransferase(decarboxylating, oxoacyl- and enoyl-reducing), EC 1.3.1.9, 2.3.1.86
   NADH + H+ + (2E)-Hexenoyl-[acp] -> NAD + Hexanoyl-ACP  (cytosol)
   Genes: PLAV_RS04000 and PLAV_RS18435
   KEGG R04955

Subsystem: Fatty acid biosynthesis